Lactobacillus namurensis str. Chizuka 01 (Tjmoutinho/Lactobacillus): Exchange and demand reactions
Organism: Levilactobacillus namurensis str. Chizuka 01
99 reactions.

Boundary reactions, extracellular, both ways: H+; L-methionine R-oxide; Pb; Glycine; L-alanylglycine; ala-L-Thr-L; ala-L-glu-L; Salicin; Cd2+; GLUM; D-Fructose; H2O; Cu2+; D-Mannitol; Cys-Gly; GLCN; NH3; L-Arginine; Ornithine; Fe2+; Maltose; Glycerol; Gly-Met; Phosphate; L-Methionine; Choline sulfate; Zn2+; Choline; ala-L-asp-L; Sucrose; Dulcose; Gly-Phe; D-Serine; L-Serine; Xylose; D-Methionine; L-Aspartate; N-Acetyl-D-glucosamine; Butyro-betaine; Gly-Cys; Ursin; XAN; Gly-Gln; Allantoin; Riboflavin; Sorbitol; D-Alanine; Cytosine; Mg; D-Mannose; Thiamin; L-Lysine; BET; Gly-Tyr; fe3; Na+; Mn2+; Co2+; ARSENOBETAINE; L-Methionine S-oxide; Cl-; Hg2+; Ala-Leu; Aminoethanol; gly-asp-L; D-Glucose; TRHL; L-Glutamate; HYXN; crotonobetaine; gly-pro-L; Gly-Leu; O2; gly-glu-L; Ala-Gln; Uracil; L-Glutamine; met-L-ala-L; gly-asn-L; K+; LACT; Ala-His; CO2; Menaquinone 7; Folate; meso-2,6-Diaminopimelate; L-Tryptophan; dGTP; ocdca; Ca2+; PAN; Heme; Nicotinamide ribonucleotide; Putrescine; Spermidine; L-Valine; Sulfate; L-Isoleucine.
Boundary reactions, cytosol, both ways: Biomass.